One subsystem of AGORA2 Staphylococcus aureus M0103, a genome-scale metabolic model of Staphylococcus aureus M0103, version 2.01: 4 reactions and 4 genes.

1. Adenine Phosphoribosyltransferase, EC 2.4.2.7, 2.4.2.8
   Adenine + 5-Phospho-alpha-D-ribose 1-diphosphate → AMP + Diphosphate  (cytosol)
   Genes: SWQ_RS15105

2. Guanine Phosphoribosyltransferase, EC 2.4.2.22, 2.4.2.7, 2.4.2.8
   Guanine + 5-Phospho-alpha-D-ribose 1-diphosphate → GMP + Diphosphate  (cytosol)
   Genes: SWQ_RS09135

3. Hypoxanthine Phosphoribosyltransferase (Hypoxanthine), EC 2.4.2.8
   Hypoxanthine + 5-Phospho-alpha-D-ribose 1-diphosphate → IMP + Diphosphate  (cytosol)
   Genes: SWQ_RS09135

4. uracil phosphoribosyltransferase, EC 2.4.2.9
   5-Phospho-alpha-D-ribose 1-diphosphate + uracil → Diphosphate + UMP  (cytosol)
   Genes: SWQ_RS12655 and (SWQ_RS12655 or SWQ_RS17600)

Genes: SWQ_RS15105, SWQ_RS09135, SWQ_RS12655, SWQ_RS17600

Subsystem: Nucleotide salvage pathway